One subsystem of AGORA2 Helicobacter pylori Sat464, a genome-scale metabolic model of Helicobacter pylori Sat464, version 2.01: 99 reactions and 6 genes.
Reactions are grouped by the subsystem they have in other AGORA2 strains.

reaction | equation | compartment | EC | gene rule | PMID
2-methylpropionyl-ACPmalonyl-[acyl-carrier-protein] C-acyltransferase (decarboxylating) | 2-methylpropionyl-ACP,isobutyryl-ACP + proton + Malonyl-[acyl-carrier protein] → 4-methyl-3-oxo-pentanoyl-ACP + acyl carrier protein + Carbon dioxide | cytoplasm | 2.3.1.41 | HPSAT_RS00970 and HPSAT_RS03905 | -
4-methyl-3-oxo-pentanoyl-ACPNADP+ oxidoreductase | 4-methyl-3-oxo-pentanoyl-ACP + proton + Nicotinamide adenine dinucleotide phosphate - reduced ⇌ 4-methyl-3-hydroxy-pentanoyl-ACP + Nicotinamide adenine dinucleotide phosphate | cytoplasm | 1.1.1.100 | HPSAT_RS03890 or HPSAT_RS02130 | -
3-methylbutanoyl-ACPmalonyl-[acyl-carrier-protein] C-acyltransferase (decarboxylating) | 3-methylbutanoyl-ACP,isovaleryl-ACP + proton + Malonyl-[acyl-carrier protein] → 5-methyl-3-oxo-hexanoyl-ACP + acyl carrier protein + Carbon dioxide | cytoplasm | 2.3.1.41 | HPSAT_RS03905 and HPSAT_RS00970 | -
5-methyl-3-oxo-hexanoyl-ACPNADP+ oxidoreductase | 5-methyl-3-oxo-hexanoyl-ACP + proton + Nicotinamide adenine dinucleotide phosphate - reduced ⇌ 5-methyl-3-hydroxy-hexanoyl-ACP + Nicotinamide adenine dinucleotide phosphate | cytoplasm | 1.1.1.100 | HPSAT_RS02130 or HPSAT_RS03890 | -
5-methyl-3-hydroxy-hexanoyl-ACP hydro-lyase | 5-methyl-3-hydroxy-hexanoyl-ACP → 5-methyl-trans-hex-2-enoyl-ACP + Water | cytoplasm | 4.2.1.59 | - | -
5-methyl-trans-hex-2-enoyl-ACPNAD+ oxidoreductase (A-specific) | 5-methyl-trans-hex-2-enoyl-ACP + proton + Nicotinamide adenine dinucleotide - reduced → 5-methyl-hexanoyl-ACP + Nicotinamide adenine dinucleotide | cytoplasm | 1.3.1.9 | HPSAT_RS00935 | -
5-methyl-hexanoyl-ACPmalonyl-[acyl-carrier-protein] C-acyltransferase (decarboxylating) | 5-methyl-hexanoyl-ACP + proton + Malonyl-[acyl-carrier protein] → 7-methyl-3-oxo-octanoyl-ACP + acyl carrier protein + Carbon dioxide | cytoplasm | 2.3.1.41 | HPSAT_RS00970 and HPSAT_RS03905 | -
7-methyl-3-oxo-octanoyl-ACPNADP+ oxidoreductase | 7-methyl-3-oxo-octanoyl-ACP + proton + Nicotinamide adenine dinucleotide phosphate - reduced ⇌ 7-methyl-3-hydroxy-octanoyl-ACP + Nicotinamide adenine dinucleotide phosphate | cytoplasm | 1.1.1.100 | HPSAT_RS02130 or HPSAT_RS03890 | -
7-methyl-3-hydroxy-octanoyl-ACP hydro-lyase | 7-methyl-3-hydroxy-octanoyl-ACP → 7-methyl-trans-oct-2-enoyl-ACP + Water | cytoplasm | 4.2.1.59 | - | -
7-methyl-trans-oct-2-enoyl-ACPNAD+ oxidoreductase (A-specific) | 7-methyl-trans-oct-2-enoyl-ACP + proton + Nicotinamide adenine dinucleotide - reduced → 7-methyl-octanoyl-ACP + Nicotinamide adenine dinucleotide | cytoplasm | 1.3.1.9 | HPSAT_RS00935 | -
7-methyl-octanoyl-ACPmalonyl-[acyl-carrier-protein] C-acyltransferase (decarboxylating) | 7-methyl-octanoyl-ACP + proton + Malonyl-[acyl-carrier protein] → 9-methyl-3-oxo-decanoyl-ACP + acyl carrier protein + Carbon dioxide | cytoplasm | 2.3.1.41 | HPSAT_RS03905 and HPSAT_RS00970 | -
9-methyl-3-oxo-decanoyl-ACPNADP+ oxidoreductase | 9-methyl-3-oxo-decanoyl-ACP + proton + Nicotinamide adenine dinucleotide phosphate - reduced ⇌ 9-methyl-3-hydroxy-decanoyl-ACP + Nicotinamide adenine dinucleotide phosphate | cytoplasm | 1.1.1.100 | HPSAT_RS03890 or HPSAT_RS02130 | -
9-methyl-3-hydroxy-decanoyl-ACP hydro-lyase | 9-methyl-3-hydroxy-decanoyl-ACP → 9-methyl-trans-dec-2-enoyl-ACP + Water | cytoplasm | 4.2.1.59 | - | -
9-methyl-trans-dec-2-enoyl-ACPNAD+ oxidoreductase (A-specific) | 9-methyl-trans-dec-2-enoyl-ACP + proton + Nicotinamide adenine dinucleotide - reduced → 9-methyl-decanoyl-ACP + Nicotinamide adenine dinucleotide | cytoplasm | 1.3.1.9 | HPSAT_RS00935 | -
9-methyl-decanoyl-ACPmalonyl-[acyl-carrier-protein] C-acyltransferase (decarboxylating) | 9-methyl-decanoyl-ACP + proton + Malonyl-[acyl-carrier protein] → 11-methyl-3-oxo-dodecanoyl-ACP + acyl carrier protein + Carbon dioxide | cytoplasm | 2.3.1.41 | HPSAT_RS00970 and HPSAT_RS03905 | -
11-methyl-3-oxo-dodecanoyl-ACPNADP+ oxidoreductase | 11-methyl-3-oxo-dodecanoyl-ACP + proton + Nicotinamide adenine dinucleotide phosphate - reduced ⇌ 11-methyl-3-hydroxy-dodecanoyl-ACP + Nicotinamide adenine dinucleotide phosphate | cytoplasm | 1.1.1.100 | HPSAT_RS03890 or HPSAT_RS02130 | -
11-methyl-3-hydroxy-dodecanoyl-ACP hydro-lyase | 11-methyl-3-hydroxy-dodecanoyl-ACP → 11-methyl-trans-dodec-2-enoyl-ACP + Water | cytoplasm | 4.2.1.59 | - | -
11-methyl-trans-dodec-2-enoyl-ACPNAD+ oxidoreductase (A-specific) | 11-methyl-trans-dodec-2-enoyl-ACP + proton + Nicotinamide adenine dinucleotide - reduced → 11-methyl-dodecanoyl-ACP + Nicotinamide adenine dinucleotide | cytoplasm | 1.3.1.9 | HPSAT_RS00935 | -
11-methyl-dodecanoyl-ACPmalonyl-[acyl-carrier-protein] C-acyltransferase (decarboxylating) | 11-methyl-dodecanoyl-ACP + proton + Malonyl-[acyl-carrier protein] → 13-methyl-3-oxo-tetra-decanoyl-ACP + acyl carrier protein + Carbon dioxide | cytoplasm | 2.3.1.41 | HPSAT_RS00970 and HPSAT_RS03905 | -
13-methyl-3-oxo-tetra-decanoyl-ACPNADP+ oxidoreductase | 13-methyl-3-oxo-tetra-decanoyl-ACP + proton + Nicotinamide adenine dinucleotide phosphate - reduced ⇌ 13-methyl-3-hydroxy-tetra-decanoyl-ACP + Nicotinamide adenine dinucleotide phosphate | cytoplasm | 1.1.1.100 | HPSAT_RS02130 or HPSAT_RS03890 | -
13-methyl-3-hydroxy-tetra-decanoyl-ACP hydro-lyase | 13-methyl-3-hydroxy-tetra-decanoyl-ACP → 13-methyl-trans-tetra-dec-2-enoyl-ACP + Water | cytoplasm | 4.2.1.59 | - | -
13-methyl-trans-tetra-dec-2-enoyl-ACPNAD+ oxidoreductase (A-specific) | 13-methyl-trans-tetra-dec-2-enoyl-ACP + proton + Nicotinamide adenine dinucleotide - reduced → 13-methyl-tetra-decanoyl-ACP + Nicotinamide adenine dinucleotide | cytoplasm | 1.3.1.9 | HPSAT_RS00935 | -
13-methyl-tetra-decanoyl-ACPmalonyl-[acyl-carrier-protein] C-acyltransferase (decarboxylating) | 13-methyl-tetra-decanoyl-ACP + proton + Malonyl-[acyl-carrier protein] → 15-methyl-3-oxo-hexa-decanoyl-ACP + acyl carrier protein + Carbon dioxide | cytoplasm | 2.3.1.41 | HPSAT_RS00970 and HPSAT_RS03905 | -
15-methyl-3-oxo-hexa-decanoyl-ACPNADP+ oxidoreductase | 15-methyl-3-oxo-hexa-decanoyl-ACP + proton + Nicotinamide adenine dinucleotide phosphate - reduced ⇌ 15-methyl-3-hydroxy-hexa-decanoyl-ACP + Nicotinamide adenine dinucleotide phosphate | cytoplasm | 1.1.1.100 | HPSAT_RS02130 or HPSAT_RS03890 | -
15-methyl-3-hydroxy-hexa-decanoyl-ACP hydro-lyase | 15-methyl-3-hydroxy-hexa-decanoyl-ACP → 15-methyl-trans-hexa-dec-2-enoyl-ACP + Water | cytoplasm | 4.2.1.59 | - | -
15-methyl-trans-hexa-dec-2-enoyl-ACPNAD+ oxidoreductase (A-specific) | 15-methyl-trans-hexa-dec-2-enoyl-ACP + proton + Nicotinamide adenine dinucleotide - reduced → 15-methyl-hexa-decanoyl-ACP + Nicotinamide adenine dinucleotide | cytoplasm | 1.3.1.9 | HPSAT_RS00935 | -
4-methyl-3-oxo-hexanoyl-ACPmalonyl-[acyl-carrier-protein] C-acyltransferase (decarboxylating) | 2-methylbutanoyl-ACP,2-methylbutyryl-ACP + proton + Malonyl-[acyl-carrier protein] → 4-methyl-3-oxo-hexanoyl-ACP + acyl carrier protein + Carbon dioxide | cytoplasm | 2.3.1.41 | HPSAT_RS03905 and HPSAT_RS00970 | -
4-methyl-3-oxo-hexanoyl-ACPNADP+ oxidoreductase | 4-methyl-3-oxo-hexanoyl-ACP + proton + Nicotinamide adenine dinucleotide phosphate - reduced ⇌ 4-methyl-3-hydroxy-hexanoyl-ACP + Nicotinamide adenine dinucleotide phosphate | cytoplasm | 1.1.1.100 | HPSAT_RS02130 or HPSAT_RS03890 | -
4-methyl-3-hydroxy-hexanoyl-ACP hydro-lyase | 4-methyl-3-hydroxy-hexanoyl-ACP → 4-methyl-trans-hex-2-enoyl-ACP + Water | cytoplasm | 4.2.1.59 | - | -
4-methyl-trans-hex-2-enoyl-ACPNAD+ oxidoreductase (A-specific) | 4-methyl-trans-hex-2-enoyl-ACP + proton + Nicotinamide adenine dinucleotide - reduced → 4-methyl-hexanoyl-ACP + Nicotinamide adenine dinucleotide | cytoplasm | 1.3.1.9 | HPSAT_RS00935 | -
4-methyl-hexanoyl-ACPmalonyl-[acyl-carrier-protein] C-acyltransferase (decarboxylating) | 4-methyl-hexanoyl-ACP + proton + Malonyl-[acyl-carrier protein] → 6-methyl-3-oxo-octanoyl-ACP + acyl carrier protein + Carbon dioxide | cytoplasm | 2.3.1.41 | HPSAT_RS03905 and HPSAT_RS00970 | -
6-methyl-3-oxo-octanoyl-ACPNADP+ oxidoreductase | 6-methyl-3-oxo-octanoyl-ACP + proton + Nicotinamide adenine dinucleotide phosphate - reduced ⇌ 6-methyl-3-hydroxy-octanoyl-ACP + Nicotinamide adenine dinucleotide phosphate | cytoplasm | 1.1.1.100 | HPSAT_RS02130 or HPSAT_RS03890 | -
6-methyl-3-hydroxy-octanoyl-ACP hydro-lyase | 6-methyl-3-hydroxy-octanoyl-ACP → 6-methyl-trans-oct-2-enoyl-ACP + Water | cytoplasm | 4.2.1.59 | - | -
6-methyl-trans-oct-2-enoyl-ACPNAD+ oxidoreductase (A-specific) | 6-methyl-trans-oct-2-enoyl-ACP + proton + Nicotinamide adenine dinucleotide - reduced → 6-methyl-octanoyl-ACP + Nicotinamide adenine dinucleotide | cytoplasm | 1.3.1.9 | HPSAT_RS00935 | -
6-methyl-octanoyl-ACPmalonyl-[acyl-carrier-protein] C-acyltransferase (decarboxylating) | 6-methyl-octanoyl-ACP + proton + Malonyl-[acyl-carrier protein] → 8-methyl-3-oxo-decanoyl-ACP + acyl carrier protein + Carbon dioxide | cytoplasm | 2.3.1.41 | HPSAT_RS00970 and HPSAT_RS03905 | -
8-methyl-3-oxo-decanoyl-ACPNADP+ oxidoreductase | 8-methyl-3-oxo-decanoyl-ACP + proton + Nicotinamide adenine dinucleotide phosphate - reduced ⇌ 8-methyl-3-hydroxy-decanoyl-ACP + Nicotinamide adenine dinucleotide phosphate | cytoplasm | 1.1.1.100 | HPSAT_RS02130 or HPSAT_RS03890 | -
8-methyl-3-hydroxy-decanoyl-ACP hydro-lyase | 8-methyl-3-hydroxy-decanoyl-ACP → 8-methyl-trans-dec-2-enoyl-ACP + Water | cytoplasm | 4.2.1.59 | - | -
8-methyl-trans-dec-2-enoyl-ACPNAD+ oxidoreductase (A-specific) | 8-methyl-trans-dec-2-enoyl-ACP + proton + Nicotinamide adenine dinucleotide - reduced → 8-methyl-decanoyl-ACP + Nicotinamide adenine dinucleotide | cytoplasm | 1.3.1.9 | HPSAT_RS00935 | -
8-methyl-decanoyl-ACPmalonyl-[acyl-carrier-protein] C-acyltransferase (decarboxylating) | 8-methyl-decanoyl-ACP + proton + Malonyl-[acyl-carrier protein] → 10-methyl-3-oxo-dodecanoyl-ACP + acyl carrier protein + Carbon dioxide | cytoplasm | 2.3.1.41 | HPSAT_RS03905 and HPSAT_RS00970 | -
10-methyl-3-oxo-dodecanoyl-ACPNADP+ oxidoreductase | 10-methyl-3-oxo-dodecanoyl-ACP + proton + Nicotinamide adenine dinucleotide phosphate - reduced ⇌ 10-methyl-3-hydroxy-dodecanoyl-ACP + Nicotinamide adenine dinucleotide phosphate | cytoplasm | 1.1.1.100 | HPSAT_RS03890 or HPSAT_RS02130 | -
10-methyl-3-hydroxy-dodecanoyl-ACP hydro-lyase | 10-methyl-3-hydroxy-dodecanoyl-ACP → 10-methyl-trans-dodec-2-enoyl-ACP + Water | cytoplasm | 4.2.1.59 | - | -
10-methyl-trans-dodec-2-enoyl-ACPNAD+ oxidoreductase (A-specific) | 10-methyl-trans-dodec-2-enoyl-ACP + proton + Nicotinamide adenine dinucleotide - reduced → 10-methyl-dodecanoyl-ACP + Nicotinamide adenine dinucleotide | cytoplasm | 1.3.1.9 | HPSAT_RS00935 | -
10-methyl-dodecanoyl-ACPmalonyl-[acyl-carrier-protein] C-acyltransferase (decarboxylating) | 10-methyl-dodecanoyl-ACP + proton + Malonyl-[acyl-carrier protein] → 12-methyl-3-oxo-tetra-decanoyl-ACP + acyl carrier protein + Carbon dioxide | cytoplasm | 2.3.1.41 | HPSAT_RS03905 and HPSAT_RS00970 | -
12-methyl-3-oxo-tetra-decanoyl-ACPNADP+ oxidoreductase | 12-methyl-3-oxo-tetra-decanoyl-ACP + proton + Nicotinamide adenine dinucleotide phosphate - reduced ⇌ 12-methyl-3-hydroxy-tetra-decanoyl-ACP + Nicotinamide adenine dinucleotide phosphate | cytoplasm | 1.1.1.100 | HPSAT_RS03890 or HPSAT_RS02130 | -
12-methyl-3-hydroxy-tetra-decanoyl-ACP hydro-lyase | 12-methyl-3-hydroxy-tetra-decanoyl-ACP → 12-methyl-trans-tetra-dec-2-enoyl-ACP + Water | cytoplasm | 4.2.1.59 | - | -
12-methyl-trans-tetra-dec-2-enoyl-ACPNAD+ oxidoreductase (A-specific) | 12-methyl-trans-tetra-dec-2-enoyl-ACP + proton + Nicotinamide adenine dinucleotide - reduced → 12-methyl-tetra-decanoyl-ACP + Nicotinamide adenine dinucleotide | cytoplasm | 1.3.1.9 | HPSAT_RS00935 | -
12-methyl-tetra-decanoyl-ACPmalonyl-[acyl-carrier-protein] C-acyltransferase (decarboxylating) | 12-methyl-tetra-decanoyl-ACP + proton + Malonyl-[acyl-carrier protein] → 14-methyl-3-oxo-hexa-decanoyl-ACP + acyl carrier protein + Carbon dioxide | cytoplasm | 2.3.1.41 | HPSAT_RS00970 and HPSAT_RS03905 | -
14-methyl-3-oxo-hexa-decanoyl-ACPNADP+ oxidoreductase | 14-methyl-3-oxo-hexa-decanoyl-ACP + proton + Nicotinamide adenine dinucleotide phosphate - reduced ⇌ 14-methyl-3-hydroxy-hexa-decanoyl-ACP + Nicotinamide adenine dinucleotide phosphate | cytoplasm | 1.1.1.100 | HPSAT_RS03890 or HPSAT_RS02130 | -
14-methyl-3-hydroxy-hexa-decanoyl-ACP hydro-lyase | 14-methyl-3-hydroxy-hexa-decanoyl-ACP → 14-methyl-trans-hexa-dec-2-enoyl-ACP + Water | cytoplasm | 4.2.1.59 | - | -
14-methyl-trans-hexa-dec-2-enoyl-ACPNAD+ oxidoreductase (A-specific) | 14-methyl-trans-hexa-dec-2-enoyl-ACP + proton + Nicotinamide adenine dinucleotide - reduced → 14-methyl-hexa-decanoyl-ACP + Nicotinamide adenine dinucleotide | cytoplasm | 1.3.1.9 | HPSAT_RS00935 | -
10-methyl-trans-undec-2-enoyl-ACPNAD+ oxidoreductase (A-specific) | 10-methyl-trans-undec-2-enoyl-ACP + proton + Nicotinamide adenine dinucleotide - reduced → 10-methyl-undecanoyl-ACP + Nicotinamide adenine dinucleotide | cytoplasm | 1.3.1.9 | HPSAT_RS00935 | -
10-methyl-undecanoyl-ACPmalonyl-[acyl-carrier-protein] C-acyltransferase (decarboxylating) | 10-methyl-undecanoyl-ACP + proton + Malonyl-[acyl-carrier protein] → 12-methyl-3-oxo-tridecanoyl-ACP + acyl carrier protein + Carbon dioxide | cytoplasm | 2.3.1.41 | HPSAT_RS03905 and HPSAT_RS00970 | -
12-methyl-3-oxo-tridecanoyl-ACPNADP+ oxidoreductase | 12-methyl-3-oxo-tridecanoyl-ACP + proton + Nicotinamide adenine dinucleotide phosphate - reduced ⇌ 12-methyl-3-hydroxy-tridecanoyl-ACP + Nicotinamide adenine dinucleotide phosphate | cytoplasm | 1.1.1.100 | HPSAT_RS03890 or HPSAT_RS02130 | -
12-methyl-trans-tridec-2-enoyl-ACPNAD+ oxidoreductase (A-specific) | 12-methyl-trans-tridec-2-enoyl-ACP + proton + Nicotinamide adenine dinucleotide - reduced → 12-methyl-tridecanoyl-ACP + Nicotinamide adenine dinucleotide | cytoplasm | 1.3.1.9 | HPSAT_RS00935 | -
12-methyl-tridecanoyl-ACPmalonyl-[acyl-carrier-protein] C-acyltransferase (decarboxylating) | 12-methyl-tridecanoyl-ACP + proton + Malonyl-[acyl-carrier protein] → 14-methyl-3-oxo-pentadecanoyl-ACP + acyl carrier protein + Carbon dioxide | cytoplasm | 2.3.1.41 | HPSAT_RS03905 and HPSAT_RS00970 | -
14-methyl-3-oxo-pentadecanoyl-ACPNADP+ oxidoreductase | 14-methyl-3-oxo-pentadecanoyl-ACP + proton + Nicotinamide adenine dinucleotide phosphate - reduced ⇌ 14-methyl-3-hydroxy-pentadecanoyl-ACP + Nicotinamide adenine dinucleotide phosphate | cytoplasm | 1.1.1.100 | HPSAT_RS02130 or HPSAT_RS03890 | -
14-methyl-trans-pentadec-2-enoyl-ACPNAD+ oxidoreductase (A-specific) | 14-methyl-trans-pentadec-2-enoyl-ACP + proton + Nicotinamide adenine dinucleotide - reduced → 14-methyl-pentadecanoyl-ACP + Nicotinamide adenine dinucleotide | cytoplasm | 1.3.1.9 | HPSAT_RS00935 | -
enoyl-[acyl-carrier-protein] reductase (NADH) (n-C16:0) | proton + Nicotinamide adenine dinucleotide - reduced + trans-Hexadec-2-enoyl-[acyl-carrier protein] → Nicotinamide adenine dinucleotide + Palmitoyl-ACP (n-C16:0ACP) | cytoplasm | 1.3.1.9 | HPSAT_RS00935 | -
3-oxoacyl-[acyl-carrier-protein] synthase (n-C18:0) | proton + Malonyl-[acyl-carrier protein] + Palmitoyl-ACP (n-C16:0ACP) → 3-Oxooctadecanoyl-[acyl-carrier protein] + acyl carrier protein + Carbon dioxide | cytoplasm | 2.3.1.41 | HPSAT_RS03905 and HPSAT_RS00970 | -
3-oxoacyl-[acyl-carrier-protein] reductase (n-C18:0) | 3-Oxooctadecanoyl-[acyl-carrier protein] + proton + Nicotinamide adenine dinucleotide phosphate - reduced ⇌ (R)-3-Hydroxyoctadecanoyl-[acyl-carrier protein] + Nicotinamide adenine dinucleotide phosphate | cytoplasm | 1.1.1.100 | HPSAT_RS03890 or HPSAT_RS02130 | -
enoyl-[acyl-carrier-protein] reductase (NADH) (n-C18:0) | proton + Nicotinamide adenine dinucleotide - reduced + trans-octadec-2-enoyl-[acyl-carrier protein] → Nicotinamide adenine dinucleotide + Octadecanoyl-ACP (n-C18:0ACP) | cytoplasm | 1.3.1.9 | HPSAT_RS00935 | -
4-methyl-trans-pent-2-enoyl-ACPNAD+ oxidoreductase (A-specific) | 4-methyl-trans-pent-2-enoyl-ACP + proton + Nicotinamide adenine dinucleotide - reduced → 4-methyl-pentanoyl-ACP + Nicotinamide adenine dinucleotide | cytoplasm | 1.3.1.9 | HPSAT_RS00935 | -
4-methyl-pentanoyl-ACPmalonyl-[acyl-carrier-protein] C-acyltransferase (decarboxylating) | 4-methyl-pentanoyl-ACP + proton + Malonyl-[acyl-carrier protein] → 6-methyl-3-oxo-heptanoyl-ACP + acyl carrier protein + Carbon dioxide | cytoplasm | 2.3.1.41 | HPSAT_RS03905 and HPSAT_RS00970 | -
6-methyl-3-oxo-heptanoyl-ACPNADP+ oxidoreductase | 6-methyl-3-oxo-heptanoyl-ACP + proton + Nicotinamide adenine dinucleotide phosphate - reduced ⇌ 6-methyl-3-hydroxy-heptanoyl-ACP + Nicotinamide adenine dinucleotide phosphate | cytoplasm | 1.1.1.100 | HPSAT_RS02130 or HPSAT_RS03890 | -
6-methyl-trans-hept-2-enoyl-ACPNAD+ oxidoreductase (A-specific) | 6-methyl-trans-hept-2-enoyl-ACP + proton + Nicotinamide adenine dinucleotide - reduced → 6-methyl-heptanoyl-ACP + Nicotinamide adenine dinucleotide | cytoplasm | 1.3.1.9 | HPSAT_RS00935 | -
6-methyl-heptanoyl-ACPmalonyl-[acyl-carrier-protein] C-acyltransferase (decarboxylating) | 6-methyl-heptanoyl-ACP + proton + Malonyl-[acyl-carrier protein] → 8-methyl-3-oxo-nonanoyl-ACP + acyl carrier protein + Carbon dioxide | cytoplasm | 2.3.1.41 | HPSAT_RS00970 and HPSAT_RS03905 | -
8-methyl-3-oxo-nonanoyl-ACPNADP+ oxidoreductase | 8-methyl-3-oxo-nonanoyl-ACP + proton + Nicotinamide adenine dinucleotide phosphate - reduced ⇌ 8-methyl-3-hydroxy-nonanoyl-ACP + Nicotinamide adenine dinucleotide phosphate | cytoplasm | 1.1.1.100 | HPSAT_RS03890 or HPSAT_RS02130 | -
8-methyl-trans-non-2-enoyl-ACPNAD+ oxidoreductase (A-specific) | 8-methyl-trans-non-2-enoyl-ACP + proton + Nicotinamide adenine dinucleotide - reduced → 8-methyl-nonanoyl-ACP + Nicotinamide adenine dinucleotide | cytoplasm | 1.3.1.9 | HPSAT_RS00935 | -
8-methyl-nonanoyl-ACPmalonyl-[acyl-carrier-protein] C-acyltransferase (decarboxylating) | 8-methyl-nonanoyl-ACP + proton + Malonyl-[acyl-carrier protein] → 10-methyl-3-oxo-undecanoyl-ACP + acyl carrier protein + Carbon dioxide | cytoplasm | 2.3.1.41 | HPSAT_RS03905 and HPSAT_RS00970 | -
10-methyl-3-oxo-undecanoyl-ACPNADP+ oxidoreductase | 10-methyl-3-oxo-undecanoyl-ACP + proton + Nicotinamide adenine dinucleotide phosphate - reduced ⇌ 10-methyl-3-hydroxy-undecanoyl-ACP + Nicotinamide adenine dinucleotide phosphate | cytoplasm | 1.1.1.100 | HPSAT_RS02130 or HPSAT_RS03890 | -
Fatty-Acid- Coenzyme A Ligase (Tetradecanoate) | ATP + Coenzyme A + tetradecanoate (n-C14:0) → AMP + Diphosphate + Tetradecanoyl-CoA (n-C14:0CoA) | cytoplasm | 6.2.1.3 | - | -
beta-ketoacyl-ACP synthase | Acetyl-ACP + proton + Malonyl-[acyl-carrier protein] → acyl carrier protein + Acetoacetyl-ACP + Carbon dioxide | cytoplasm | 2.3.1.41 | HPSAT_RS00970 and HPSAT_RS03905 | -
3-oxoacyl-[acyl-carrier-protein] reductase (n-C4:0) | Acetoacetyl-ACP + proton + Nicotinamide adenine dinucleotide phosphate - reduced ⇌ (3R)-3-Hydroxyacyl-[acyl-carrier protein] + Nicotinamide adenine dinucleotide phosphate | cytoplasm | 1.1.1.100 | HPSAT_RS03890 or HPSAT_RS02130 or WP_001160836.1 | -
3-hydroxyacyl-[acyl-carrier-protein] dehydratase (n-C4:0) | (3R)-3-Hydroxyacyl-[acyl-carrier protein] → But-2-enoyl-[acyl-carrier protein] + Water | cytoplasm | 4.2.1.59 | - | -
enoyl-[acyl-carrier-protein] reductase (NADH) (n-C4:0) | But-2-enoyl-[acyl-carrier protein] + proton + Nicotinamide adenine dinucleotide - reduced → Butyryl-ACP (n-C4:0ACP) + Nicotinamide adenine dinucleotide | cytoplasm | 1.3.1.9 | HPSAT_RS00935 | -
3-oxoacyl-[acyl-carrier-protein] synthase (n-C6:0) | Butyryl-ACP (n-C4:0ACP) + proton + Malonyl-[acyl-carrier protein] → 3-Oxohexanoyl-[acyl-carrier protein] + acyl carrier protein + Carbon dioxide | cytoplasm | 2.3.1.41 | HPSAT_RS00970 and HPSAT_RS03905 | -
3-oxoacyl-[acyl-carrier-protein] reductase (n-C6:0) | 3-Oxohexanoyl-[acyl-carrier protein] + proton + Nicotinamide adenine dinucleotide phosphate - reduced ⇌ (R)-3-Hydroxyhexanoyl-[acyl-carrier protein] + Nicotinamide adenine dinucleotide phosphate | cytoplasm | 1.1.1.100 | HPSAT_RS03890 or HPSAT_RS02130 or WP_001160836.1 | -
3-hydroxyacyl-[acyl-carrier-protein] dehydratase (n-C6:0) | (R)-3-Hydroxyhexanoyl-[acyl-carrier protein] → Water + trans-Hex-2-enoyl-[acyl-carrier protein] | cytoplasm | 4.2.1.59 | - | -
enoyl-[acyl-carrier-protein] reductase (NADH) (n-C6:0) | proton + Nicotinamide adenine dinucleotide - reduced + trans-Hex-2-enoyl-[acyl-carrier protein] → Hexanoyl-ACP (n-C6:0ACP) + Nicotinamide adenine dinucleotide | cytoplasm | 1.3.1.9 | HPSAT_RS00935 | -
3-oxoacyl-[acyl-carrier-protein] synthase (n-C8:0) | proton + Hexanoyl-ACP (n-C6:0ACP) + Malonyl-[acyl-carrier protein] → 3-Oxooctanoyl-[acyl-carrier protein] + acyl carrier protein + Carbon dioxide | cytoplasm | 2.3.1.41 | HPSAT_RS00970 and HPSAT_RS03905 | -
3-oxoacyl-[acyl-carrier-protein] reductase (n-C8:0) | 3-Oxooctanoyl-[acyl-carrier protein] + proton + Nicotinamide adenine dinucleotide phosphate - reduced ⇌ (R)-3-Hydroxyoctanoyl-[acyl-carrier protein] + Nicotinamide adenine dinucleotide phosphate | cytoplasm | 1.1.1.100 | HPSAT_RS03890 or HPSAT_RS02130 or WP_001160836.1 | -
3-hydroxyacyl-[acyl-carrier-protein] dehydratase (n-C8:0) | (R)-3-Hydroxyoctanoyl-[acyl-carrier protein] → Water + trans-Oct-2-enoyl-[acyl-carrier protein] | cytoplasm | 4.2.1.59 | - | -
enoyl-[acyl-carrier-protein] reductase (NADH) (n-C8:0) | proton + Nicotinamide adenine dinucleotide - reduced + trans-Oct-2-enoyl-[acyl-carrier protein] → Nicotinamide adenine dinucleotide + Octanoyl-ACP (n-C8:0ACP) | cytoplasm | 1.3.1.9 | HPSAT_RS00935 | -
3-oxoacyl-[acyl-carrier-protein] synthase (n-C10:0) | proton + Malonyl-[acyl-carrier protein] + Octanoyl-ACP (n-C8:0ACP) → 3-Oxodecanoyl-[acyl-carrier protein] + acyl carrier protein + Carbon dioxide | cytoplasm | 2.3.1.41 | HPSAT_RS03905 and HPSAT_RS00970 | -
3-oxoacyl-[acyl-carrier-protein] reductase (n-C10:0) | 3-Oxodecanoyl-[acyl-carrier protein] + proton + Nicotinamide adenine dinucleotide phosphate - reduced ⇌ (R)-3-Hydroxydecanoyl-[acyl-carrier protein] + Nicotinamide adenine dinucleotide phosphate | cytoplasm | 1.1.1.100 | HPSAT_RS02130 or HPSAT_RS03890 or WP_001160836.1 | -
3-hydroxyacyl-[acyl-carrier-protein] dehydratase (n-C10:0) | (R)-3-Hydroxydecanoyl-[acyl-carrier protein] → Water + trans-Dec-2-enoyl-[acyl-carrier protein] | cytoplasm | 4.2.1.59 | - | -
enoyl-[acyl-carrier-protein] reductase (NADH) (n-C10:0) | proton + Nicotinamide adenine dinucleotide - reduced + trans-Dec-2-enoyl-[acyl-carrier protein] → Decanoyl-ACP (n-C10:0ACP) + Nicotinamide adenine dinucleotide | cytoplasm | 1.3.1.9 | HPSAT_RS00935 | -
3-oxoacyl-[acyl-carrier-protein] synthase (n-C12:0) | Decanoyl-ACP (n-C10:0ACP) + proton + Malonyl-[acyl-carrier protein] → 3-Oxododecanoyl-[acyl-carrier protein] + acyl carrier protein + Carbon dioxide | cytoplasm | 2.3.1.41 | HPSAT_RS03905 and HPSAT_RS00970 | -
3-oxoacyl-[acyl-carrier-protein] reductase (n-C12:0) | 3-Oxododecanoyl-[acyl-carrier protein] + proton + Nicotinamide adenine dinucleotide phosphate - reduced ⇌ (R)-3-Hydroxydodecanoyl-[acyl-carrier protein] + Nicotinamide adenine dinucleotide phosphate | cytoplasm | 1.1.1.100 | HPSAT_RS02130 or HPSAT_RS03890 or WP_001160836.1 | -
3-hydroxyacyl-[acyl-carrier-protein] dehydratase (n-C12:0) | (R)-3-Hydroxydodecanoyl-[acyl-carrier protein] → Water + trans-Dodec-2-enoyl-[acyl-carrier protein] | cytoplasm | 4.2.1.59 | - | -
enoyl-[acyl-carrier-protein] reductase (NADH) (n-C12:0) | proton + Nicotinamide adenine dinucleotide - reduced + trans-Dodec-2-enoyl-[acyl-carrier protein] → Dodecanoyl-ACP (n-C12:0ACP) + Nicotinamide adenine dinucleotide | cytoplasm | 1.3.1.9 | HPSAT_RS00935 | -
3-oxoacyl-[acyl-carrier-protein] synthase (n-C14:0) | Dodecanoyl-ACP (n-C12:0ACP) + proton + Malonyl-[acyl-carrier protein] → 3-Oxotetradecanoyl-[acyl-carrier protein] + acyl carrier protein + Carbon dioxide | cytoplasm | 2.3.1.41 | HPSAT_RS03905 and HPSAT_RS00970 | -
3-oxoacyl-[acyl-carrier-protein] reductase (n-C14:0) | 3-Oxotetradecanoyl-[acyl-carrier protein] + proton + Nicotinamide adenine dinucleotide phosphate - reduced ⇌ (R)-3-Hydroxytetradecanoyl-[acyl-carrier protein] + Nicotinamide adenine dinucleotide phosphate | cytoplasm | 1.1.1.100 | HPSAT_RS02130 or HPSAT_RS03890 or WP_001160836.1 | -
3-hydroxyacyl-[acyl-carrier-protein] dehydratase (n-C14:0) | (R)-3-Hydroxytetradecanoyl-[acyl-carrier protein] → Water + trans-Tetradec-2-enoyl-[acyl-carrier protein] | cytoplasm | 4.2.1.59 | - | -
enoyl-[acyl-carrier-protein] reductase (NADH) (n-C14:0) | proton + Nicotinamide adenine dinucleotide - reduced + trans-Tetradec-2-enoyl-[acyl-carrier protein] → Myristoyl-ACP (n-C14:0ACP) + Nicotinamide adenine dinucleotide | cytoplasm | 1.3.1.9 | HPSAT_RS00935 | -
3-oxoacyl-[acyl-carrier-protein] synthase (n-C16:0) | proton + Malonyl-[acyl-carrier protein] + Myristoyl-ACP (n-C14:0ACP) → 3-Oxohexadecanoyl-[acyl-carrier protein] + acyl carrier protein + Carbon dioxide | cytoplasm | 2.3.1.41 | HPSAT_RS00970 and HPSAT_RS03905 | -
3-oxoacyl-[acyl-carrier-protein] reductase (n-C16:0) | 3-Oxohexadecanoyl-[acyl-carrier protein] + proton + Nicotinamide adenine dinucleotide phosphate - reduced ⇌ R-3-hydroxypalmitoyl-[acyl-carrier protein] + Nicotinamide adenine dinucleotide phosphate | cytoplasm | 1.1.1.100 | HPSAT_RS03890 or HPSAT_RS02130 or WP_001160836.1 | -
Fatty acid biosynthesis (n-C18:0) | Acetoacetyl-ACP + 23 proton + 7 Malonyl-[acyl-carrier protein] + 16 Nicotinamide adenine dinucleotide phosphate - reduced → 7 acyl carrier protein + 7 Carbon dioxide + 8 Water + 16 Nicotinamide adenine dinucleotide phosphate + Octadecanoyl-ACP (n-C18:0ACP) | cytoplasm | - | - | -
Fatty Acid Synthase Polyunsaturated Fatty Acid Biosynthesis | 3-Oxostearoyl-ACP + proton + Nicotinamide adenine dinucleotide phosphate - reduced → 3-Hydroxystearoyl-ACP + Nicotinamide adenine dinucleotide phosphate | cytoplasm | 2.3.1.85 | WP_001160836.1 | -

Subsystem: Fatty acid synthesis